Cofactor and Prosthetic Group Biosynthesis in Hirschia baltica ATCC 49814
Subsystem of KBase model GCF_000023785.1, a genome-scale metabolic model of Hirschia baltica ATCC 49814. It holds 5 reactions and 7 genes.
The model file names no subsystems; reactions are grouped by the subsystem or pathway that their identifiers have in BiGG, VMH, KEGG or MetaCyc, so a group may be only a fragment of its pathway.

reaction | equation | compartment | EC | gene rule | PMID
Biotin synthase | S-Adenosyl-L-methionine + S + Dethiobiotin -> L-Methionine + H+ + BIOT + 5'-Deoxyadenosine | cytosol | 2.8.1.6 | HBAL_RS14640 | -
2C-methyl-D-erythritol 2,4 cyclodiphosphate dehydratase | NADH + H+ + 2-C-methyl-D-erythritol2-4-cyclodiphosphate -> H2O + NAD + 1-Hydroxy-2-methyl-2-butenyl 4-diphosphate | cytosol | - | HBAL_RS04070 | -
thiazole phosphate synthesis | ATP + L-Tyrosine + L-Cysteine + 1-deoxy-D-xylulose5-phosphate -> H2O + CO2 + PPi + AMP + L-Alanine + 2 H+ + 4-Methyl-5--2-phosphoethyl-thiazole + 4-Hydroxy-benzylalcohol | cytosol | - | HBAL_RS09530 and HBAL_RS09535 and HBAL_RS07210 and HBAL_RS13645 and HBAL_RS13475 | -
S-adenosylmethione:2-demethylmenaquinone methyltransferase | S-Adenosyl-L-methionine + 2-Demethylmenaquinone 8 -> S-Adenosyl-homocysteine + H+ + Menaquinone 8 | cytosol | - | - | -
4-amino-2-methyl-5-phosphomethylpyrimidine synthetase | H2O + NAD + AIR -> NADH + 2 Formate + 4 H+ + 4-Amino-5-phosphomethyl-2-methylpyrimidine | cytosol | - | - | -

Genes: HBAL_RS14640, HBAL_RS04070, HBAL_RS09530, HBAL_RS09535, HBAL_RS07210, HBAL_RS13645, HBAL_RS13475